AGORA2 Chlorobium phaeobacteroides DSM 266: Nucleotide salvage pathway
Organism: Chlorobium phaeobacteroides DSM 266
3 reactions and 2 genes.

reaction | equation | compartment | EC | gene rule | PMID
ADPT: Adenine Phosphoribosyltransferase | Adenine + 5-Phospho-alpha-D-ribose 1-diphosphate → AMP + Diphosphate | cytosol | 2.4.2.7, 2.4.2.8 | CPHA266_RS02195 | -
GUAPRT: Guanine Phosphoribosyltransferase | Guanine + 5-Phospho-alpha-D-ribose 1-diphosphate → GMP + Diphosphate | cytosol | 2.4.2.22, 2.4.2.7, 2.4.2.8 | CPHA266_RS09935 | -
HXPRT: Hypoxanthine Phosphoribosyltransferase (Hypoxanthine) | Hypoxanthine + 5-Phospho-alpha-D-ribose 1-diphosphate → IMP + Diphosphate | cytosol | 2.4.2.8 | CPHA266_RS09935 | -